# Nitrogen cycle - Serpula lacrymans
KEGG pathway sla01310
Organism: Serpula lacrymans (Eukaryotes > Fungi > Basidiomycetes > Agaricomycetes)
Derived from the reference map by orthology, which does not show that the pathway is active here.
Only part of this genome's gene assignments is listed here.
Class: Pathway map

This map is essentially the same as map00910 Nitrogen metabolism, but an emphasis here is how chemical compounds are transformed as a biogeochemical cycle and how different microorganisms are involved in specific transformation processes represented by KEGG module M numbers. They include: nitrogen fixation of converting atmospheric nitrogen to ammonia by diazotrophs, such as Rhizobium and Klebsiella, nitrification or oxidation of ammonia to nitrite and nitrate by denitrifying bacteria, such as Nitrosospira, denitrification or reduction of nitrate ultimately to molecular nitrogen by denitrifying bacteria, such as Pseudomonas, dissimilatory nitrate reduction from nitrate to ammonia by many bacteria including Enterobacteria, and annamox or anaerobic ammonium oxidation for conversion of nitrite and ammonium ion directly to molecular nitrogen by certain Planctomycetota. In the nitrogen cycle, eukaryotes are involved only in the energy-consuming assimilatory nitrate reduction. More details of organism groups responsible for each transformation step can be viewed from Taxonomy mapping.

## Assimilatory nitrate reduction, nitrate => ammonia (module M00531, complete in this genome)
1. Nitrate => Nitrite. Nitrite + NAD+ + H2O <=> Nitrate + NADH + H+ (R00794, EC 1.7.1.1, 1.7.1.2). Catalysed by nitrate reductase (NAD(P)H): NR (SERLADRAFT_437856). Alternatively: Nitrite + NADP+ + H2O <=> Nitrate + NADPH + H+ (R00796, EC 1.7.1.2, 1.7.1.3). Catalysed by nitrate reductase (NAD(P)H): NR.
2. Nitrite => Ammonia. Ammonia + 3 NAD+ + 2 H2O <=> Nitrite + 3 NADH + 3 H+ (R00787, EC 1.7.1.4). Catalysed by nitrite reductase (NAD(P)H): NiR (SERLADRAFT_449021). Alternatively: Ammonia + 3 NADP+ + 2 H2O <=> Nitrite + 3 NADPH + 3 H+ (R00789, EC 1.7.1.4). Catalysed by nitrite reductase (NAD(P)H): NiR.

## Modules complete in this genome
* Assimilatory nitrate reduction, nitrate => ammonia (M00531)
